AGORA2 Vibrio parahaemolyticus AN 5034: Cell wall biosynthesis
Organism: Vibrio parahaemolyticus AN 5034
28 reactions and 30 genes.

- dTDP-4-amino-4,6-dideoxy-D-galactose ⇌ dTDP-3-oxo-4,6-dideoxy-D-glucose + Ammonium in the cytosol. dTDP-4-amino-4,6-dideoxy-D-glucose ammonia-lyase(dTDP-3-oxo-4,6-dideoxy-D-glucose-forming), encoded by WP_005480764.1 or VIPARAN5034_RS11425.
- CMP + 2 H+ + Plasmenylethanolamine ⇌ 1-Alkenyl-2-acylglycerol + CDP-ethanolamine(1-) in the cytosol. R07384, encoded by VIPARAN5034_RS10715 or WP_005458164.1. MetaNetX MNXR17268.
- H2O + Plasmenylethanolamine ⇌ 1-Alkenyl-2-acylglycerol + O-phosphonatoethanaminium(1-) in the cytosol. Plasmenylethanolamine ethanolamine phosphohydrolase, encoded by WP_005489150.1. MetaNetX MNXR17265.
- Ethanolamine → Acetaldehyde + Ammonium in the cytosol. Ethanolamine ammonia-lyase (EC 4.3.1.7), encoded by WP_005460028.1 or VIPARAN5034_RS04355. Rhea 15316; KEGG R00749; MetaNetX MNXR97968.
- Ethanolamine + phosphate → (2-Aminoethyl)phosphonate + Hydrogen peroxide in the cytosol. Ethanolamine phosphorylase (EC 4.99.1.-), encoded by VIPARAN5034_RS02110. MetaNetX MNXR15609.
- Acetyl-CoA + D-Glucosamine 1-phosphate → N-Acetyl-D-glucosamine 1-phosphate + CoA + H+ in the cytosol. glucosamine-1-phosphate N-acetyltransferase (EC 2.3.1.157), encoded by 563773.3.318_5_4.peg. MetaNetX MNXR2417.
- ATP + Ammonium + Undecaprenyl-diphospho-N-acetylmuramoyl-(N-acetylglucosamine)-L-alanyl-D-glutamyl-L-lysyl-D-alanyl-D-alanine → ADP + H+ + phosphate + Undecaprenyl-diphospho-N-acetylmuramoyl-(N-acetylglucosamine)-L-alanyl-D-glutaminyl-L-lysyl-D-alanyl-D-alanine in the cytosol. glutamine synthetase (uaaAgld) (EC 6.3.1.2), encoded by VIPARAN5034_RS08050. MetaNetX MNXR83019.
- Glycerol 3-phosphate + fa6coa,Iso-C16:0 CoA Isohexadecanoyl-CoA ⇌ 1-hexadecanoyl-sn-glycerol 3-phosphate + CoA in the cytosol. Hexadecanoyl(palmitoyl)-glycerol-3-phosphate O-acyltransferase, encoded by (WP_005479185.1 or VIPARAN5034_RS16190) or (VIPARAN5034_RS09515 and VIPARAN5034_RS16845). MetaNetX MNXR80496.
- D-Glucosamine 1-phosphate ⇌ D-Glucosamine 6-phosphate in the cytosol. phosphoglucosamine mutase (EC 5.4.2.10), encoded by 563773.3.2886_3.peg. MetaNetX MNXR4183.
- Glycerol 3-phosphate + Stearoyl-CoA (n-C18:0CoA) → 1-octadecanoyl-sn-glycerol 3-phosphate + CoA in the cytosol. Stearoyl-glycerol-3-phosphate O-acyltransferase, encoded by (WP_005479185.1 or VIPARAN5034_RS16190) or (VIPARAN5034_RS09515 and VIPARAN5034_RS16845). MetaNetX MNXR92341.
- Glycerol 3-phosphate + Tetradecanoyl-CoA (n-C14:0CoA) ⇌ 1-tetradecanoyl-sn-glycerol 3-phosphate + CoA in the cytosol. Tetradecanoyl-CoA(myristoyl)-glycerol-3-phosphate O-acyltransferase, encoded by (VIPARAN5034_RS16190 or WP_005479185.1) or (VIPARAN5034_RS09515 and VIPARAN5034_RS16845). MetaNetX MNXR28660.
- dTDP-4-dehydro-6-deoxy-alpha-D-glucose(2-) → dTDP-4-dehydro-6-deoxy-L-mannose(2-) in the cytosol. DTDP-4-Dehydrorhamnose 3, 5-Epimerase (EC 5.1.3.13), no gene assigned. MetaNetX MNXR74752.
- H+ + NADPH + UDP-N-acetyl-3-O-(1-carboxyvinyl)-D-glucosamine → NADP+ + UDP-N-acetylmuramate in the cytosol. UDP-N-acetylenolpyruvoylglucosamine reductase (EC 1.1.1.158), encoded by VIPARAN5034_RS05490 or WP_005458754.1. MetaNetX MNXR55988.
- L-alanine + ATP + UDP-N-acetylmuramate → ADP + H+ + phosphate + UDP-N-acetylmuramoyl-L-alanine in the cytosol. UDP-N-acetylmuramoyl-L-alanine synthetase (EC 6.3.2.8), no gene assigned. MetaNetX MNXR55986.
- ATP + D-Glutamate + UDP-N-acetylmuramoyl-L-alanine → ADP + H+ + phosphate + UDP-N-acetylmuramoyl-L-alanyl-D-glutamate in the cytosol. UDP-N-acetylmuramoyl-L-alanyl-D-glutamate synthetase (EC 6.3.2.9), encoded by WP_005458170.1 or VIPARAN5034_RS10710. MetaNetX MNXR5205.
- ATP + L-lysine + UDP-N-acetylmuramoyl-L-alanyl-D-glutamate ⇌ ADP + H+ + phosphate + UDP-N-acetylmuramoyl-L-alanyl-alpha-D-glutamyl-L-lysine in the cytosol. UDP-N-acetylmuramoyl-L-alanyl-D-glutamate:L-lysine ligase, encoded by WP_024699283.1 or VIPARAN5034_RS13960.
- meso-2,6-Diaminoheptanedioate + ATP + UDP-N-acetylmuramoyl-L-alanyl-D-glutamate → ADP + H+ + phosphate + UDP-N-acetylmuramoyl-L-alanyl-D-gamma-glutamyl-meso-2,6-diaminopimelate in the cytosol. UDP-N-acetylmuramoyl-L-alanyl-D-glutamyl-meso-2,6-diaminopimelate synthetase (EC 6.3.2.13), encoded by VIPARAN5034_RS10725. MetaNetX MNXR5186.
- D-Alanyl-D-alanine + ATP + UDP-N-acetylmuramoyl-L-alanyl-D-gamma-glutamyl-meso-2,6-diaminopimelate → ADP + H+ + phosphate + UDP-N-acetylmuramoyl-L-alanyl-D-glutamyl-meso-2,6-diaminopimeloyl-D-alanyl-D-alanine in the cytosol. UDP-N-acetylmuramoyl-L-alanyl-D-glutamyl-meso-2,6-diaminopimeloyl-D-alanyl-D-alanine synthetase (EC 6.3.2.15), no gene assigned. MetaNetX MNXR5251.
- Undecaprenyl phosphate + UDP-N-acetylmuramoyl-L-alanyl-D-glutamyl-meso-2,6-diaminopimeloyl-D-alanyl-D-alanine → Undecaprenyl-diphospho-N-acetylmuramoyl-L-alanyl-D-glutamyl-meso-2,6-diaminopimeloyl-D-alanyl-D-alanine + UMP in the cytosol. phospho-N-acetylmuramoyl-pentapeptide-transferase (meso-2,6-diaminopimelate) (EC 2.7.8.13), encoded by WP_005458164.1 or VIPARAN5034_RS10715. MetaNetX MNXR4101.
- UDP-N-acetyl-alpha-D-glucosamine(2-) + Undecaprenyl-diphospho-N-acetylmuramoyl-L-alanyl-D-glutamyl-meso-2,6-diaminopimeloyl-D-alanyl-D-alanine → H+ + Undecaprenyl-diphospho-N-acetylmuramoyl-(N-acetylglucosamine)-L-ala-D-glu-meso-2,6-diaminopimeloyl-D-ala-D-ala + UDP in the cytosol. UDP-N-acetylglucosamine-N-acetylmuramyl-(pentapeptide)pyrophosphoryl-undecaprenol N-acetylglucosamine transferase (EC 2.4.1.227), encoded by WP_005458193.1 or VIPARAN5034_RS10700. MetaNetX MNXR55985.
- ATP + Ammonium + Undecaprenyl-diphospho-N-acetylmuramoyl-(N-acetylglucosamine)-L-ala-D-glu-meso-2,6-diaminopimeloyl-D-ala-D-ala → ADP + H+ + phosphate + Undecaprenyl-diphospho-N-acetylmuramoyl-(N-acetylglucosamine)-L-alanyl-D-glutaminyl-meso-2,6-diaminopimeloyl-D-alanyl-D-alanine in the cytosol. glutamine synthetase (uaagmda) (EC 6.3.1.2), encoded by VIPARAN5034_RS08050. MetaNetX MNXR83021.
- Peptidoglycan polymer (n-1 subunits) + H+ + Undecaprenyl-diphospho-N-acetylmuramoyl-(N-acetylglucosamine)-L-ala-D-glu-meso-2,6-diaminopimeloyl-D-ala-D-ala → Peptidoglycan polymer (n subunits) + CO2 + Undecaprenyl diphosphate in the cytosol. Peptidoglycan subunit synthesis, encoded by VIPARAN5034_RS16340 or VIPARAN5034_RS14440. MetaNetX MNXR67415.
- H2O + Undecaprenyl diphosphate → H+ + phosphate + Undecaprenyl phosphate in the cytosol. undecaprenyl-diphosphatase (EC 3.6.1.27), encoded by WP_005479178.1 or VIPARAN5034_RS09530. MetaNetX MNXR55989.
- UDP-N-acetylmuramoyl-L-alanyl-gamma-D-glutamyl-L-lysyl-D-alanyl-D-alanine + Undecaprenyl phosphate → Undecaprenyl-diphospho-N-acetylmuramoyl-L-alanyl-gamma-D-glutamyl-L-lysyl-D-alanyl-D-alanine + UMP in the cytosol. phospho-N-acetylmuramoyl-pentapeptide-transferase (gamma-glutamate) (EC 2.7.8.13), encoded by VIPARAN5034_RS10715 or WP_005458164.1. MetaNetX MNXR55822.
- Undecaprenyl-diphospho-N-acetylmuramoyl-L-alanyl-gamma-D-glutamyl-L-lysyl-D-alanyl-D-alanine + UDP-N-acetyl-alpha-D-glucosamine(2-) → H+ + Undecaprenyl-diphospho-N-acetylmuramoyl-(N-acetylglucosamine)-L-alanyl-gamma-D-glutamyl-L-lysyl-D-alanyl-D-alanine + UDP in the cytosol. UDP-N-acetylglucosamine-N-acetylmuramyl-(pentapeptide)pyrophosphoryl-undecaprenol N-acetylglucosamine transferase (EC 2.4.1.227), encoded by VIPARAN5034_RS10700 or WP_005458193.1. MetaNetX MNXR55984.
- ATP + Ammonium + Undecaprenyl-diphospho-N-acetylmuramoyl-(N-acetylglucosamine)-L-alanyl-gamma-D-glutamyl-L-lysyl-D-alanyl-D-alanine → ADP + H+ + phosphate + Undecaprenyl-diphospho-N-acetylmuramoyl-(N-acetylglucosamine)-L-alanyl-D-isoglutaminyl-L-lysyl-D-alanyl-D-alanine in the cytosol. glutamine synthetase (uaaGgla) (EC 6.3.1.2), encoded by VIPARAN5034_RS08050. MetaNetX MNXR83020.
- Farnesyl diphosphate + 8 Isopentenyl diphosphate → 8 Diphosphate + Undecaprenyl diphosphate in the cytosol. Undecaprenyl diphosphate synthase (EC 2.5.1.31), encoded by VIPARAN5034_RS03180. MetaNetX MNXR55990.
- 2-Octaprenyl-6-methoxy-1,4-benzoquinone + S-Adenosyl-L-methionine → 2-Octaprenyl-3-methyl-6-methoxy-1,4-benzoquinone + S-Adenosyl-L-homocysteine + H+ in the cytosol. URFGTT (EC 2.1.1.-), encoded by 563773.3.1590_13.peg. MetaNetX MNXR56039.